SRR9220221.asm1 (Gibbons-Lab/2021_microbiome_course_data): Transport (part 2 of 2)
Organism: an organism or community that the file does not name
221 reactions and 260 genes.
The model file names no subsystems; reactions are grouped by the subsystem or pathway that their identifiers have in BiGG, VMH, KEGG or MetaCyc, so a group may be only a fragment of its pathway.

114. Tripeptide transport (LYSGLUGLYtr)
   ATP [cytosol] + H2O [cytosol] + Lysine-glutamine-glycine tripeptide [extracellular space] → ADP [cytosol] + H+ [cytosol] + Lysine-glutamine-glycine tripeptide [cytosol] + Phosphate [cytosol]
   Genes: k141_217_62

115. L lysine transport out via proton antiport reversible (LYSt3r)
   H+ [extracellular space] + L-Lysine [cytosol] → H+ [cytosol] + L-Lysine [extracellular space]
   Genes: k141_108_1 or k141_65_56

116. MALTHPabc
   ATP [cytosol] + H2O [cytosol] + Maltoheptaose [extracellular space] → ADP [cytosol] + H+ [cytosol] + Maltoheptaose [cytosol] + Phosphate [cytosol]
   Genes: k141_222_8 and k141_234_64

117. Maltohexaose transport via ABC system (MALTHXabc)
   ATP [cytosol] + H2O [cytosol] + Maltohexaose [extracellular space] → ADP [cytosol] + H+ [cytosol] + Maltohexaose [cytosol] + Phosphate [cytosol]
   Genes: k141_222_8 and k141_222_9 and k141_234_64

118. Maltotriose transport via ABC system (MALTTRabc), EC 3.6.3
   ATP [cytosol] + H2O [cytosol] + Maltotriose [extracellular space] → ADP [cytosol] + H+ [cytosol] + Maltotriose [cytosol] + Phosphate [cytosol]
   Genes: (k141_222_10 and k141_222_8) or (k141_222_10 and k141_222_8 and k141_222_9) or (k141_222_8 and k141_222_9 and k141_234_64)

119. Maltose transport via ABC system (MALTabc), EC 3.6.3.19
   ATP [cytosol] + H2O [cytosol] + Maltose [extracellular space] → ADP [cytosol] + H+ [cytosol] + Maltose [cytosol] + Phosphate [cytosol]
   Genes: k141_145_109 or k141_222_8 or k141_234_64 or (k141_145_109 and k141_222_9) or (k141_222_10 and k141_222_8) or (k141_222_8 and k141_222_9) or (k141_222_8 and k141_234_64) or (k141_145_108 and k141_145_110 and k141_222_8) or (k141_222_10 and k141_222_8 and k141_222_9)

120. Maltose transport via PEP:Pyr PTS (MALTpts)
   Maltose [extracellular space] + Phosphoenolpyruvate [cytosol] → Maltose 6'-phosphate [cytosol] + Pyruvate [cytosol]
   Genes: (k141_172_3 and k141_279_14) or (k141_231_59 and k141_279_15) or (k141_208_44 and k141_217_76 and k141_279_14)

121. L malate reversible transport via proton symport (MALt2r)
   H+ [extracellular space] + L-Malate [extracellular space] → H+ [cytosol] + L-Malate [cytosol]
   Genes: k141_103_10 or k141_282_8 or k141_81_76

122. Namalate symporter (MALt4)
   L-Malate [extracellular space] + Sodium [extracellular space] → L-Malate [cytosol] + Sodium [cytosol]
   Genes: k141_103_10

123. Na+/malate symporter (MALt5)
   L-Malate [extracellular space] + Sodium [extracellular space] → L-Malate [periplasm] + Sodium [periplasm]
   Genes: k141_230_111

124. D-mannose transport via PEP:Pyr PTS (MANpts)
   D-Mannose [extracellular space] + Phosphoenolpyruvate [cytosol] → D-Mannose 6-phosphate [cytosol] + Pyruvate [cytosol]
   Genes: (k141_103_124 and k141_279_14) or (k141_103_125 and k141_279_14) or (k141_103_126 and k141_279_14) or (k141_103_126 and k141_91_36) or (k141_170_23 and k141_279_14) or (k141_269_3 and k141_6_55) or (k141_28_9 and k141_91_38) or (k141_116_11 and k141_6_55 and k141_72_19) or (k141_170_23 and k141_208_44 and k141_279_14) or (k141_28_7 and k141_28_8 and k141_28_9) or (k141_103_124 and k141_103_126 and k141_64_3 and k141_91_36) or (k141_28_7 and k141_28_8 and k141_64_2 and k141_91_35)

125. Melibiose transport via ABC system (import) (MELIBabc)
   ATP [cytosol] + H2O [cytosol] + Melibiose [extracellular space] → ADP [cytosol] + H+ [cytosol] + Melibiose [cytosol] + Phosphate [cytosol]
   Genes: k141_222_10 and k141_222_8 and k141_222_9

126. D-methionine transport via ABC system (METDabc)
   ATP [cytosol] + H2O [cytosol] + D-Methionine [extracellular space] → ADP [cytosol] + H+ [cytosol] + D-Methionine [cytosol] + Phosphate [cytosol]
   Genes: (k141_90_14 and k141_90_15) or (k141_109_122 and k141_237_97 and k141_237_98) or (k141_131_6 and k141_90_14 and k141_90_15) or (k141_90_13 and k141_90_14 and k141_90_15)

127. L-Methionine S-oxide transport via ABC system (METSOX1abc)
   ATP [cytosol] + H2O [cytosol] + L-Methionine Sulfoxide [extracellular space] → ADP [cytosol] + H+ [cytosol] + L-Methionine Sulfoxide [cytosol] + Phosphate [cytosol]
   Genes: k141_90_14 or (k141_90_13 and k141_90_14)

128. L-Methionine R-oxide transport via ABC system (METSOX2abc)
   ATP [cytosol] + H2O [cytosol] + L-methionine-R-sulfoxide [extracellular space] → ADP [cytosol] + H+ [cytosol] + L-methionine-R-sulfoxide [cytosol] + Phosphate [cytosol]
   Genes: k141_90_14 or (k141_90_13 and k141_90_14)

129. L methionine R oxide transport via ABC system (METSRabc)
   ATP [cytosol] + H2O [cytosol] + L methionine R oxide [extracellular space] → ADP [cytosol] + H+ [cytosol] + L methionine R oxide [cytosol] + Phosphate [cytosol]
   Genes: (k141_109_122 and k141_237_97 and k141_237_98) or (k141_90_13 and k141_90_14 and k141_90_15)

130. L methionine S oxide transport via ABC system (METSabc)
   ATP [cytosol] + H2O [cytosol] + L Methionine S oxide [extracellular space] → ADP [cytosol] + H+ [cytosol] + L Methionine S oxide [cytosol] + Phosphate [cytosol]
   Genes: (k141_109_122 and k141_237_97 and k141_237_98) or (k141_90_13 and k141_90_14 and k141_90_15)

131. L-methionine transport via ABC system (METabc)
   ATP [cytosol] + H2O [cytosol] + L-Methionine [extracellular space] → ADP [cytosol] + H+ [cytosol] + L-Methionine [cytosol] + Phosphate [cytosol]
   Genes: k141_208_177 or k141_230_73 or k141_237_97 or k141_237_98 or k141_90_14 or (k141_90_13 and k141_90_14) or (k141_90_14 and k141_90_15) or (k141_109_122 and k141_237_97 and k141_237_98) or (k141_131_6 and k141_90_14 and k141_90_15) or (k141_90_13 and k141_90_14 and k141_90_15)

132. Mannitol transport via PEP:Pyr PTS (MNLpts)
   D-Mannitol [extracellular space] + Phosphoenolpyruvate [cytosol] → D-Mannitol 1-phosphate [cytosol] + Pyruvate [cytosol]
   Genes: (k141_145_164 and k141_210_5) or (k141_210_5 and k141_279_14) or (k141_145_164 and k141_158_2 and k141_210_5 and k141_279_14)

133. Methanesulfonate transport via ABC system (MSO3abc)
   ATP [cytosol] + H2O [cytosol] + Methanesulfonate [extracellular space] → ADP [cytosol] + H+ [cytosol] + Methanesulfonate [cytosol] + Phosphate [cytosol]
   Genes: k141_11_26 and k141_214_21

134. NADH: quinone oxidoreductas, NQR-type (NADHNQR)
   4 H+ [cytosol] + Sodium [cytosol] + NADH [cytosol] + Ubiquinone-8 [cytosol] → 3 H+ [periplasm] + Sodium [periplasm] + NAD+ [cytosol] + Ubiquinol-8 [cytosol]
   Genes: k141_217_65

135. Sodium proton antiporter (H:NA is 2) (NAt3_2)
   2 H+ [extracellular space] + Sodium [cytosol] → 2 H+ [cytosol] + Sodium [extracellular space]
   Genes: k141_109_90 or k141_145_13 or (k141_109_118 and k141_145_13)

136. Nitrate transport in via proton symport (NO3t2)
   H+ [extracellular space] + Nitrate [extracellular space] → H+ [cytosol] + Nitrate [cytosol]
   Genes: k141_140_35 or k141_41_12

137. Octadecanoate transport via proton symport (OCDCAt2pp)
   H+ [periplasm] + Octadecanoate (n-C18:0) [periplasm] → H+ [cytosol] + Octadecanoate (n-C18:0) [cytosol]
   Genes: k141_169_2

138. Octadecenoate transport via proton symport (OCDCEAt2pp)
   H+ [periplasm] + Octadecenoate (n-C18:1) [periplasm] → H+ [cytosol] + Octadecenoate (n-C18:1) [cytosol]
   Genes: k141_169_2

139. L phenylalanine reversible transport via proton symport (PHEt2r)
   H+ [extracellular space] + L-Phenylalanine [extracellular space] → H+ [cytosol] + L-Phenylalanine [cytosol]
   Genes: k141_15_12 or k141_273_2

140. Phosphate transport via ABC system (PIabc), EC 3.6.3.27
   ATP [cytosol] + H2O [cytosol] + Phosphate [extracellular space] → ADP [cytosol] + H+ [cytosol] + 2 Phosphate [cytosol]
   Genes: k141_125_2 or k141_145_85 or k141_16_24 or k141_16_25 or k141_16_26 or (k141_16_24 and k141_16_26) or (k141_16_25 and k141_16_26) or (k141_16_26 and k141_230_72) or (k141_145_85 and k141_145_86 and k141_16_26) or (k141_145_86 and k141_16_24 and k141_16_26) or (k141_16_24 and k141_16_25 and k141_16_26)

141. Phosphate transport in/out via three Na+ symporter (PIt7)
   3 Sodium [extracellular space] + Phosphate [extracellular space] → 3 Sodium [cytosol] + Phosphate [cytosol]
   Genes: k141_152_2

142. Diphosphate transport in via ABC system (PPIabc)
   ATP [cytosol] + H2O [cytosol] + Diphosphate [extracellular space] → ADP [cytosol] + H+ [cytosol] + Phosphate [cytosol] + Diphosphate [cytosol]
   Genes: k141_145_85 and k141_145_86 and k141_16_26

143. Diphosphate transporter, (PPItex)
   H+ [extracellular space] + Diphosphate [extracellular space] → H+ [cytosol] + Diphosphate [cytosol]
   Genes: k141_125_2

144. Tripeptide Opp3 transport (PROHISGLUtr)
   ATP [cytosol] + H2O [cytosol] + Proline-histidine-glutamine tripeptide [extracellular space] → ADP [cytosol] + H+ [cytosol] + Phosphate [cytosol] + Proline-histidine-glutamine tripeptide [cytosol]
   Genes: k141_10_40 and k141_10_41 and k141_10_42 and k141_10_43 and k141_230_50

145. L-proline transport via ABC system (PROabc)
   ATP [cytosol] + H2O [cytosol] + L-Proline [extracellular space] → ADP [cytosol] + H+ [cytosol] + Phosphate [cytosol] + L-Proline [cytosol]
   Genes: k141_208_177 or k141_219_18 or k141_230_73 or k141_237_97 or k141_237_98 or k141_45_14 or (k141_45_13 and k141_45_14) or (k141_53_22 and k141_53_23)

146. Putrescine transport via ABC system (PTRCabc), EC 3.6.3.31
   ATP [cytosol] + H2O [cytosol] + Putrescine [extracellular space] → ADP [cytosol] + H+ [cytosol] + Phosphate [cytosol] + Putrescine [cytosol]
   Genes: k141_1_30 or k141_208_19 or k141_230_22 or (k141_208_19 and k141_208_21 and k141_208_22) or (k141_208_19 and k141_208_20 and k141_208_21 and k141_230_23) or (k141_208_19 and k141_208_21 and k141_208_22 and k141_230_21) or (k141_208_22 and k141_230_20 and k141_230_21 and k141_230_22)

147. Agmatine/putrescine antiporter (periplasm) (AGMPTRCtpp)
   Agmatine [periplasm] + Putrescine [cytosol] ⇌ Agmatine [cytosol] + Putrescine [periplasm]
   Genes: k141_144_6

148. Riboflavin transport in via proton symport (RIBFLVt2)
   H+ [extracellular space] + Riboflavin C17H20N4O6 [extracellular space] → H+ [cytosol] + Riboflavin C17H20N4O6 [cytosol]
   Genes: k141_266_9

149. L-rhamnose transport (ATP-dependent) (RMNabc)
   ATP [cytosol] + H2O [cytosol] + L-Rhamnose [extracellular space] → ADP [cytosol] + H+ [cytosol] + Phosphate [cytosol] + L-Rhamnose [cytosol]
   Genes: k141_10_41 and k141_189_6 and k141_189_7

150. Salicin transport via PEP:Pyr PTS (SALCpts)
   Phosphoenolpyruvate [cytosol] + Salicin [extracellular space] → Pyruvate [cytosol] + Salicin 6-phosphate [cytosol]
   Genes: k141_279_14 or (k141_279_14 and k141_48_21)

151. SALCt
   Salicylate [extracellular space] ⇌ Salicylate [cytosol]

152. Tripeptide transport (SERGLUGLNtr)
   ATP [cytosol] + H2O [cytosol] + Serine-glutamine-glycine tripeptide [extracellular space] → ADP [cytosol] + H+ [cytosol] + Phosphate [cytosol] + Serine-glutamine-glycine tripeptide [cytosol]
   Genes: k141_217_62 or (k141_10_40 and k141_10_41 and k141_10_42 and k141_10_43 and k141_230_50)

153. L-serine transport via ABC system (periplasm) (SERabcpp)
   ATP [cytosol] + H2O [cytosol] + L-Serine [periplasm] → ADP [cytosol] + H+ [cytosol] + Phosphate [cytosol] + L-Serine [cytosol]
   Genes: k141_145_113 and k141_145_114 and k141_145_115

154. L serine reversible transport via proton symport (SERt2r)
   H+ [extracellular space] + L-Serine [extracellular space] → H+ [cytosol] + L-Serine [cytosol]
   Genes: k141_15_12 or k141_184_24 or k141_231_80 or k141_65_31

155. SKMt2
   H+ [extracellular space] + Shikimate [extracellular space] → H+ [cytosol] + Shikimate [cytosol]
   Genes: k141_282_3

156. Siderophore Mediated Iron Acquisition: Staphyloferrin B transport via ABC (SMIA2abc)
   ATP [cytosol] + H2O [cytosol] + Iron bound extracellular staphyloferrin A [extracellular space] → ADP [cytosol] + Fe2+ [cytosol] + H+ [cytosol] + Phosphate [cytosol] + Staphyloferrin A [cytosol]
   Genes: k141_174_40 and k141_92_4 and k141_92_5 and k141_92_6

157. Siderophore Mediated Iron Acquisition: Staphyloferrin A export (SMIA1Eabc)
   ATP [cytosol] + H2O [cytosol] + Staphyloferrin A [cytosol] → ADP [cytosol] + H+ [cytosol] + Phosphate [cytosol] + Staphyloferrin A [extracellular space]
   Genes: k141_156_50 and k141_174_38 and k141_174_40

158. Sulfate transport in via proton symport (SO4t2)
   H+ [extracellular space] + Sulfate [extracellular space] → H+ [cytosol] + Sulfate [cytosol]
   Genes: k141_98_11

159. Spermidine transport via ABC system (SPMDabc), EC 3.6.3.31
   ATP [cytosol] + H2O [cytosol] + Spermidine [extracellular space] → ADP [cytosol] + H+ [cytosol] + Phosphate [cytosol] + Spermidine [cytosol]
   Genes: k141_208_19 or k141_208_21 or (k141_208_19 and k141_208_21 and k141_208_22) or (k141_208_19 and k141_208_20 and k141_208_21 and k141_230_23) or (k141_208_19 and k141_208_21 and k141_208_22 and k141_230_21) or (k141_208_22 and k141_230_20 and k141_230_21 and k141_230_22)

160. Sucrose ABC transporter (periplasm) (SUCRabcpp_syn)
   ATP [cytosol] + H2O [cytosol] + Sucrose [periplasm] → ADP [cytosol] + H+ [cytosol] + Phosphate [cytosol] + Sucrose [cytosol]
   Genes: k141_222_9 and k141_234_64

161. Sucrose transport via PEP:Pyr PTS (SUCpts)
   Phosphoenolpyruvate [cytosol] + Sucrose [extracellular space] → Pyruvate [cytosol] + Sucrose 6-phosphate [cytosol]
   Genes: k141_199_11 or k141_279_14 or (k141_199_11 and k141_279_14) or (k141_279_14 and k141_279_26)

162. Sulfoacetate transport via ABC system (SULAabc)
   ATP [cytosol] + H2O [cytosol] + Sulfoacetate [extracellular space] → ADP [cytosol] + H+ [cytosol] + Phosphate [cytosol] + Sulfoacetate [cytosol]
   Genes: k141_11_26 and k141_214_21

163. Sulfate transport via ABC system (SULabc), EC 3.6.3.25
   ATP [cytosol] + H2O [cytosol] + Sulfate [extracellular space] → ADP [cytosol] + H+ [cytosol] + Phosphate [cytosol] + Sulfate [cytosol]
   Genes: k141_279_19 or (k141_230_117 and k141_230_118) or (k141_230_117 and k141_279_20) or (k141_230_118 and k141_273_45) or (k141_273_45 and k141_279_20) or (k141_279_19 and k141_279_20 and k141_279_21 and k141_6_19)

164. Sulfur diffusion (St)
   Sulfur [extracellular space] ⇌ Sulfur [cytosol]
   Genes: none (spontaneous)

165. Taurine transport via ABC system (TAURabc), EC 3.6.3.36
   ATP [cytosol] + H2O [cytosol] + Taurine [extracellular space] → ADP [cytosol] + H+ [cytosol] + Phosphate [cytosol] + Taurine [cytosol]
   Genes: k141_214_20 or k141_214_21 or k141_214_22 or (k141_11_26 and k141_214_21) or (k141_11_25 and k141_11_26 and k141_11_28)

166. Thymidine transport in via proton symport (THMDt2)
   H+ [extracellular space] + Thymidine [extracellular space] → H+ [cytosol] + Thymidine [cytosol]
   Genes: k141_116_18 or k141_170_26 or k141_184_29

167. Thiamine transport via ABC system (THMabc)
   ATP [cytosol] + H2O [cytosol] + Thiamin [extracellular space] → ADP [cytosol] + H+ [cytosol] + Phosphate [cytosol] + Thiamin [cytosol]
   Genes: k141_230_62

168. L threonine reversible transport via proton symport (THRt2r)
   H+ [extracellular space] + L-Threonine [extracellular space] → H+ [cytosol] + L-Threonine [cytosol]
   Genes: k141_15_12

169. Trehalose  transport via ABC system (TREabc)
   ATP [cytosol] + H2O [cytosol] + Trehalose [extracellular space] → ADP [cytosol] + H+ [cytosol] + Phosphate [cytosol] + Trehalose [cytosol]
   Genes: (k141_222_10 and k141_222_8) or (k141_222_8 and k141_234_64)

170. Trehalose transport via PEP:Pyr PTS (TREpts), EC 2.7.1.69
   Phosphoenolpyruvate [cytosol] + Trehalose [extracellular space] → Pyruvate [cytosol] + Alpha,alpha'-Trehalose 6-phosphate [cytosol]
   Genes: (k141_199_11 and k141_279_14) or (k141_208_44 and k141_217_76) or (k141_279_14 and k141_48_21)

171. L tryptophan reversible transport via proton symport (TRPt2r)
   H+ [extracellular space] + L-Tryptophan [extracellular space] → H+ [cytosol] + L-Tryptophan [cytosol]
   Genes: k141_15_12 or k141_273_2

172. Thiosulfate permease (TSULP)
   H+ [extracellular space] + Thiosulfate [extracellular space] → H+ [cytosol] + Thiosulfate [cytosol]
   Genes: k141_166_78

173. Thiosulfate transport via ABC system (TSULabc), EC 3.6.3.25
   ATP [cytosol] + H2O [cytosol] + Thiosulfate [extracellular space] → ADP [cytosol] + H+ [cytosol] + Phosphate [cytosol] + Thiosulfate [cytosol]
   Genes: (k141_230_117 and k141_230_118) or (k141_230_117 and k141_279_20) or (k141_230_118 and k141_273_45) or (k141_273_45 and k141_279_20) or (k141_279_19 and k141_279_20 and k141_279_21 and k141_6_19)

174. Tetradecanoate transport via proton symport (TTDCAt2pp)
   H+ [periplasm] + Tetradecanoate (n-C14:0) [periplasm] → H+ [cytosol] + Tetradecanoate (n-C14:0) [cytosol]
   Genes: k141_169_3

175. Tetracyline/H+ Antiport (TTRCYCtm)
   H+ [extracellular space] + Tetracycline [cytosol] → H+ [cytosol] + Tetracycline [extracellular space]
   Genes: k141_208_93

176. L tyrosine reversible transport via proton symport (TYRt2r)
   H+ [extracellular space] + L-Tyrosine [extracellular space] → H+ [cytosol] + L-Tyrosine [cytosol]
   Genes: k141_15_12 or k141_273_2

177. Urate permease (URATEt_1)
   H+ [extracellular space] + Urate [extracellular space] → H+ [cytosol] + Urate [cytosol]
   Genes: k141_158_11

178. Uracil transport in via proton symport (URAt2)
   H+ [extracellular space] + Uracil [extracellular space] → H+ [cytosol] + Uracil [cytosol]
   Genes: k141_140_40 or k141_158_11 or k141_208_129 or k141_219_4

179. L-valine transport via ABC system (VALabc)
   ATP [cytosol] + H2O [cytosol] + L-Valine [extracellular space] → ADP [cytosol] + H+ [cytosol] + Phosphate [cytosol] + L-Valine [cytosol]
   Genes: k141_208_177 or k141_230_73 or k141_237_97 or k141_237_98 or (k141_145_113 and k141_145_114 and k141_145_115 and k141_145_116)

180. L valine reversible transport via proton symport (VALt2r)
   H+ [extracellular space] + L-Valine [extracellular space] → H+ [cytosol] + L-Valine [cytosol]
   Genes: k141_216_15

181. Xanthine transport in via proton symport (XANt2)
   H+ [extracellular space] + Xanthine [extracellular space] → H+ [cytosol] + Xanthine [cytosol]
   Genes: k141_108_38 or k141_140_40 or k141_158_11 or k141_208_129

182. Xylotriose ABC transport (XYL3abc)
   ATP [cytosol] + H2O [cytosol] + Xylotriose [extracellular space] → ADP [cytosol] + H+ [cytosol] + Phosphate [cytosol] + Xylotriose [cytosol]
   Genes: k141_234_44

183. Oligo-xylan ABC transport (XYLANabc)
   ATP [cytosol] + H2O [cytosol] + Xylan (4 backbone units, 1 glcur side chain) [extracellular space] → ADP [cytosol] + H+ [cytosol] + Phosphate [cytosol] + Xylan (4 backbone units, 1 glcur side chain) [cytosol]
   Genes: k141_234_44 or (k141_10_41 and k141_170_11 and k141_189_11 and k141_189_6 and k141_189_7)

184. Xylobiose ABC transport (XYLBabc)
   ATP [cytosol] + H2O [cytosol] + Xylobiose [extracellular space] → ADP [cytosol] + H+ [cytosol] + Phosphate [cytosol] + Xylobiose [cytosol]
   Genes: k141_234_44

185. D-xylose transport via ABC system (XYLabc)
   ATP [cytosol] + H2O [cytosol] + D-Xylose [extracellular space] → ADP [cytosol] + H+ [cytosol] + Phosphate [cytosol] + D-Xylose [cytosol]
   Genes: k141_234_44 or (k141_175_16 and k141_49_3) or (k141_10_41 and k141_170_11 and k141_189_11 and k141_189_6 and k141_189_7)

186. D-xylose transport in via proton symport (XYLt2)
   H+ [extracellular space] + D-Xylose [extracellular space] → H+ [cytosol] + D-Xylose [cytosol]
   Genes: k141_231_32 or k141_28_16

187. Facilitated diffusion (r0963)
   Folate [extracellular space] → Folate [cytosol]
   Genes: k141_266_9

188. Acetoin transport via ABC system (ACTNabc)
   R Acetoin [extracellular space] + ATP [cytosol] + H2O [cytosol] → R Acetoin [cytosol] + ADP [cytosol] + H+ [cytosol] + Phosphate [cytosol]
   Genes: k141_208_28 or (k141_208_28 and k141_230_87)

189. Acetoin efflux  via ABC system (ACTNabc1)
   R Acetoin [cytosol] + ATP [cytosol] + H2O [cytosol] → R Acetoin [extracellular space] + ADP [cytosol] + H+ [cytosol] + Phosphate [cytosol]
   Genes: k141_208_28 and k141_230_87

190. Arginineornithine antiporter (ARGORNt3)
   L-Arginine [extracellular space] + L Ornithine [cytosol] ⇌ L-Arginine [cytosol] + L Ornithine [extracellular space]
   Genes: k141_128_7

191. Ornithine transport in via proton symport (ORNt2)
   H+ [extracellular space] + L Ornithine [extracellular space] → H+ [cytosol] + L Ornithine [cytosol]
   Genes: k141_128_7

192. Cadminum transport out via antiport (CD2t4)
   Cadmium [cytosol] + H+ [extracellular space] + Potassium [extracellular space] → Cadmium [extracellular space] + H+ [cytosol] + Potassium [cytosol]
   Genes: k141_230_130

193. Potassium transport via uniport (facilitated diffusion) (Kt1)
   Potassium [extracellular space] ⇌ Potassium [cytosol]
   Genes: k141_10_36

194. NAKtr
   Potassium [cytosol] + Sodium [extracellular space] → Potassium [extracellular space] + Sodium [cytosol]
   Genes: k141_227_2

195. Potassium ABC transporter (Kabc), EC 3.6.3.10, 3.6.3.12
   ATP [cytosol] + H2O [cytosol] + Potassium [extracellular space] → ADP [cytosol] + H+ [cytosol] + Potassium [cytosol] + Phosphate [cytosol]
   Genes: k141_232_49 or k141_232_50 or (k141_232_49 and k141_232_50) or (k141_232_48 and k141_232_49 and k141_232_50)

196. Ammonium transport out via K+ antiport (NH4t4)
   Potassium [cytosol] + Ammonium [extracellular space] → Potassium [extracellular space] + Ammonium [cytosol]
   Genes: k141_225_10

197. Zinc transport out via antiport (ZN2t4)
   H+ [extracellular space] + Potassium [extracellular space] + Zinc [cytosol] → H+ [cytosol] + Potassium [cytosol] + Zinc [extracellular space]
   Genes: k141_230_130

198. Zinc transport via ABC system (ZNabc), EC 3.6.3.5
   ATP [cytosol] + H2O [cytosol] + Zinc [extracellular space] → ADP [cytosol] + H+ [cytosol] + Phosphate [cytosol] + Zinc [cytosol]
   Genes: k141_145_128 or k141_229_4 or (k141_129_75 and k141_237_45) or (k141_229_6 and k141_237_45) or (k141_237_45 and k141_237_46) or (k141_229_6 and k141_237_44 and k141_237_45) or (k141_145_136 and k141_145_137 and k141_145_138 and k141_145_139 and k141_181_2)

199. Choline transport via ABC system (CHLabc)
   ATP [cytosol] + Choline [extracellular space] + H2O [cytosol] → ADP [cytosol] + Choline [cytosol] + H+ [cytosol] + Phosphate [cytosol]
   Genes: k141_45_14 or (k141_45_13 and k141_45_14) or (k141_45_14 and k141_45_15 and k141_53_22)

200. T00114b (CHLabc_rev)
   ATP [cytosol] + Choline [cytosol] + H2O [cytosol] → ADP [cytosol] + Choline [extracellular space] + H+ [cytosol] + Phosphate [cytosol]
   Genes: k141_45_14

201. Cobalt (Co+2) transport via diffusion (extracellular to cytoplasm) (COBALTt5)
   Co2+ [cytosol] ⇌ Co2+ [extracellular space]
   Genes: k141_65_50 or k141_6_16

202. Cobalt transport via ABC system (COabc)
   ATP [cytosol] + Co2+ [extracellular space] + H2O [cytosol] → ADP [cytosol] + Co2+ [cytosol] + H+ [cytosol] + Phosphate [cytosol]
   Genes: k141_109_21 or k141_230_62 or (k141_220_10 and k141_266_9) or (k141_145_136 and k141_145_137 and k141_145_138 and k141_145_139 and k141_181_2)

203. Copper transport via ABC system (Cuabc), EC 3.6.3.4
   ATP [cytosol] + Copper [extracellular space] + H2O [cytosol] → ADP [cytosol] + Copper [cytosol] + H+ [cytosol] + Phosphate [cytosol]
   Genes: k141_219_33

204. Copper export via ATPase (Cut1), EC 3.6.3.4
   ATP [cytosol] + Copper [cytosol] + H2O [cytosol] → ADP [cytosol] + Copper [extracellular space] + H+ [cytosol] + Phosphate [cytosol]
   Genes: k141_219_33

205. LACLt2
   L-Lactate [extracellular space] ⇌ L-Lactate [cytosol]
   Genes: k141_158_60

206. L LACt3 (L_LACt3)
   H+ [extracellular space] + L-Lactate [cytosol] → H+ [cytosol] + L-Lactate [extracellular space]
   Genes: k141_111_19

207. Malate HNa lactate antiporter (MALt10)
   2 H+ [extracellular space] + L-Lactate [cytosol] + L-Malate [extracellular space] + Sodium [cytosol] → 2 H+ [cytosol] + L-Lactate [extracellular space] + L-Malate [cytosol] + Sodium [extracellular space]
   Genes: k141_109_118

208. Magnesium transport via ABC system (MG2abc), EC 3.6.3.2
   ATP [cytosol] + H2O [cytosol] + Magnesium [extracellular space] → ADP [cytosol] + H+ [cytosol] + Magnesium [cytosol] + Phosphate [cytosol]
   Genes: k141_199_9

209. Magnesium transport in/out via permease (no H+) (MGt5)
   Magnesium [cytosol] ⇌ Magnesium [extracellular space]
   Genes: k141_162_12 or k141_65_50 or k141_6_16

210. Manganese transport via ABC system (MNabc), EC 3.6.3.35
   ATP [cytosol] + H2O [cytosol] + Manganese [extracellular space] → ADP [cytosol] + H+ [cytosol] + Manganese [cytosol] + Phosphate [cytosol]
   Genes: k141_229_4 or k141_76_14 or (k141_229_4 and k141_229_5) or (k141_229_3 and k141_229_5 and k141_237_45) or (k141_229_3 and k141_229_6 and k141_230_122)

211. T0034b (MNabc_rev), EC 3.6.3.35
   ATP [cytosol] + H2O [cytosol] + Manganese [cytosol] → ADP [cytosol] + H+ [cytosol] + Manganese [extracellular space] + Phosphate [cytosol]
   Genes: k141_237_46

212. Manganese transport in via proton symport (MNt2)
   H+ [extracellular space] + Manganese [extracellular space] → H+ [cytosol] + Manganese [cytosol]
   Genes: k141_116_16

213. Mn2t
   2 H+ [extracellular space] + Manganese [cytosol] → 2 H+ [cytosol] + Manganese [extracellular space]
   Genes: k141_116_16

214. Molybdate transport via ABC system (MOBDabc), EC 3.6.3.29
   ATP [cytosol] + H2O [cytosol] + Molybdate [extracellular space] → ADP [cytosol] + H+ [cytosol] + Molybdate [cytosol] + Phosphate [cytosol]
   Genes: k141_230_117 or k141_230_118 or (k141_103_18 and k141_230_118) or (k141_230_117 and k141_230_118) or (k141_230_117 and k141_279_20) or (k141_230_118 and k141_230_119) or (k141_230_118 and k141_273_45) or (k141_273_45 and k141_279_20) or (k141_230_117 and k141_230_118 and k141_230_119)

215. T06232b (MOBDabc_rev), EC 3.6.3.29
   ATP [cytosol] + H2O [cytosol] + Molybdate [cytosol] → ADP [cytosol] + H+ [cytosol] + Molybdate [extracellular space] + Phosphate [cytosol]
   Genes: k141_103_18 and k141_230_118

216. Nickel transport via ABC system (NIabc), EC 3.6.3.24
   ATP [cytosol] + H2O [cytosol] + Nickel [extracellular space] → ADP [cytosol] + H+ [cytosol] + Nickel [cytosol] + Phosphate [cytosol]
   Genes: k141_90_15 or (k141_145_138 and k141_170_11 and k141_234_45) or (k141_145_136 and k141_145_138 and k141_145_139 and k141_230_48) or (k141_145_136 and k141_145_137 and k141_145_138 and k141_145_139 and k141_181_2)

217. Nickel transport in/out via permease(noH+) (NIt5)
   Nickel [cytosol] ⇌ Nickel [extracellular space]
   Genes: k141_65_50

218. Nitrite transport in via proton symport, reversible (NO2t2r)
   H+ [extracellular space] + Nitrite [extracellular space] → H+ [cytosol] + Nitrite [cytosol]
   Genes: k141_140_35 or k141_145_30 or k141_41_12

219. Nitrite transport out via proton antiport (NO2t3)
   H+ [extracellular space] + Nitrite [cytosol] → H+ [cytosol] + Nitrite [extracellular space]
   Genes: k141_145_30

220. D-ribose transport via ABC system (RIBabc), EC 3.6.3.17
   ATP [cytosol] + H2O [cytosol] + D-Ribose [extracellular space] → ADP [cytosol] + H+ [cytosol] + Phosphate [cytosol] + D-Ribose [cytosol]
   Genes: k141_145_109 or (k141_222_8 and k141_234_64) or (k141_49_3 and k141_49_4) or (k141_111_4 and k141_175_16 and k141_189_35) or (k141_145_108 and k141_145_110 and k141_222_8) or (k141_49_3 and k141_49_4 and k141_49_5) or (k141_49_2 and k141_49_3 and k141_49_4 and k141_49_5)

221. D ribose transport out via ABC system (RIBabc1)
   ATP [cytosol] + H2O [cytosol] + D-Ribose [cytosol] → ADP [cytosol] + H+ [cytosol] + Phosphate [cytosol] + D-Ribose [extracellular space]
   Genes: k141_49_2 and k141_49_3 and k141_49_4 and k141_49_5